One subsystem of Latilactobacillus_curvatus_ELA204096__testmultiplegenomes.RAST.fbamodel (TheMEMOLab/SalmonMicrobialGenomeAtlas_SMGA), a genome-scale metabolic model of Latilactobacillus curvatus: 7 reactions and 4 genes.
The model file names no subsystems; reactions are grouped by the subsystem or pathway that their identifiers have in BiGG, VMH, KEGG or MetaCyc, so a group may be only a fragment of its pathway.

- H2O + H+ + Creatinine ⇌ NH3 + N-Methylhydantoin in the cytosol_0. Creatinine iminohydrolase (EC 3.5.4.1, 3.5.4.21), encoded by Latilactobacillus_curvatus_ELA204096__testmultiplegenomes.RAST.CDS.1350.
- L-Glutamate5-semialdehyde → H2O + H+ + 1-Pyrroline-5-carboxylate in the cytosol_0. L-glutamate 5-semialdehyde dehydratase (spontaneous), encoded by unknown gene.
- NADP + L-Proline ⇌ NADPH + 2 H+ + 1-Pyrroline-5-carboxylate in the cytosol_0. L-Proline:NADP+ 5-oxidoreductase (EC 1.5.1.2), encoded by Latilactobacillus_curvatus_ELA204096__testmultiplegenomes.RAST.CDS.1779.
- NAD + L-Proline ⇌ NADH + 2 H+ + 1-Pyrroline-5-carboxylate in the cytosol_0. L-Proline:NAD+ 5-oxidoreductase (EC 1.5.1.2), encoded by Latilactobacillus_curvatus_ELA204096__testmultiplegenomes.RAST.CDS.1779.
- H2O + N-Acetylornithine ⇌ Acetate + Ornithine in the cytosol_0. N2-Acetyl-L-ornithine amidohydrolase (EC 3.5.1.14, 3.5.1.16), encoded by Latilactobacillus_curvatus_ELA204096__testmultiplegenomes.RAST.CDS.469.
- H2O + N-Acetyl-L-citrulline ⇌ Acetate + Citrulline in the cytosol_0. N-acetyl-L-citrulline amidohydrolase (EC 3.5.1.16), encoded by Latilactobacillus_curvatus_ELA204096__testmultiplegenomes.RAST.CDS.469.
- Ornithine + H+ → CO2 + Putrescine in the cytosol_0. L ornithine carboxy lyase putrescine forming (EC 4.1.1.17), encoded by Latilactobacillus_curvatus_ELA204096__testmultiplegenomes.RAST.CDS.187.

Subsystem: Arginine and proline metabolism